Chloroalkane and chloroalkene degradation - Vibrio cholerae O1 IEC224
KEGG pathway vci00625
Organism: Vibrio cholerae O1 IEC224 (Prokaryotes > Bacteria > other Gammaproteobacteria > Vibrio)
Projected from a reference pathway through KEGG orthologs, so not all of it need apply to this organism.
Class: Metabolism > Xenobiotics biodegradation and metabolism

Reactions:
- Chloroacetaldehyde => Chloroacetic acid. Chloroacetaldehyde + NAD+ + H2O <=> Chloroacetic acid + NADH + H+ (R05286, EC 1.2.1.3). Catalysed by aldehyde dehydrogenase (NAD+): O3Y_03810.
- trans-3-Chloro-2-propene-1-ol => trans-3-Chloroallyl aldehyde. trans-3-Chloro-2-propene-1-ol + NAD+ <=> trans-3-Chloroallyl aldehyde + NADH + H+ (R05233, EC 1.1.1.1). Catalysed by acetaldehyde dehydrogenase / alcohol dehydrogenase: O3Y_09825.
- trans-3-Chloroallyl aldehyde => trans-3-Chloroacrylic acid. trans-3-Chloroallyl aldehyde + H2O <=> trans-3-Chloroacrylic acid + 2 H+ (R05237, EC 1.2.1.3). Catalysed by aldehyde dehydrogenase (NAD+): O3Y_03810.
- cis-3-Chloro-2-propene-1-ol => cis-3-Chloroallyl aldehyde. cis-3-Chloro-2-propene-1-ol + NAD+ <=> cis-3-Chloroallyl aldehyde + NADH + H+ (R05234, EC 1.1.1.1). Catalysed by acetaldehyde dehydrogenase / alcohol dehydrogenase: O3Y_09825.
- cis-3-Chloroallyl aldehyde => cis-3-Chloroacrylic acid. cis-3-Chloroallyl aldehyde + H2O <=> cis-3-Chloroacrylic acid + 2 H+ (R05238, EC 1.2.1.3). Catalysed by aldehyde dehydrogenase (NAD+): O3Y_03810.
